# Terpenoid backbone biosynthesis - Variovorax sp. PAMC 28711
KEGG pathway vaa00900
Organism: Variovorax sp. PAMC 28711 (Prokaryotes > Bacteria > Betaproteobacteria > Variovorax)
Projected from a reference pathway through KEGG orthologs, so not all of it need apply to this organism.
Class: Metabolism > Metabolism of terpenoids and polyketides

[C5 isoprenoid biosynthesis, non-mevalonate pathway (module M00096, partly present)]
(1) D-Glyceraldehyde 3-phosphate + Pyruvate <=> 1-Deoxy-D-xylulose 5-phosphate. Pyruvate + D-Glyceraldehyde 3-phosphate <=> 1-Deoxy-D-xylulose 5-phosphate + CO2 (R05636, EC 2.2.1.7). Catalysed by 1-deoxy-D-xylulose-5-phosphate synthase: AX767_15695.
(2) 1-Deoxy-D-xylulose 5-phosphate => 2-C-Methyl-D-erythritol 4-phosphate. 2-C-Methyl-D-erythritol 4-phosphate + NADP+ <=> 1-Deoxy-D-xylulose 5-phosphate + NADPH + H+ (R05688, EC 1.1.1.267). Catalysed by 1-deoxy-D-xylulose-5-phosphate reductoisomerase: AX767_18845.
(3) 2-C-Methyl-D-erythritol 4-phosphate => 4-(Cytidine 5'-diphospho)-2-C-methyl-D-erythritol. 2-C-Methyl-D-erythritol 4-phosphate + CTP <=> 4-(Cytidine 5'-diphospho)-2-C-methyl-D-erythritol + Diphosphate (R05633, EC 2.7.7.60). Catalysed by 2-C-methyl-D-erythritol 4-phosphate cytidylyltransferase: AX767_18730.
(4) 4-(Cytidine 5'-diphospho)-2-C-methyl-D-erythritol => 2-Phospho-4-(cytidine 5'-diphospho)-2-C-methyl-D-erythritol. 4-(Cytidine 5'-diphospho)-2-C-methyl-D-erythritol + ATP <=> 2-Phospho-4-(cytidine 5'-diphospho)-2-C-methyl-D-erythritol + ADP (R05634, EC 2.7.1.148). Catalysed by 4-diphosphocytidyl-2-C-methyl-D-erythritol kinase: ipk (AX767_14190).
(5) 2-Phospho-4-(cytidine 5'-diphospho)-2-C-methyl-D-erythritol => 2-C-Methyl-D-erythritol 2,4-cyclodiphosphate. 2-Phospho-4-(cytidine 5'-diphospho)-2-C-methyl-D-erythritol <=> 2-C-Methyl-D-erythritol 2,4-cyclodiphosphate + CMP (R05637, EC 4.6.1.12). Catalysed by 2-C-methyl-D-erythritol 2,4-cyclodiphosphate synthase: AX767_18735.
(6) 2-C-Methyl-D-erythritol 2,4-cyclodiphosphate => 1-Hydroxy-2-methyl-2-butenyl 4-diphosphate. 2-C-Methyl-D-erythritol 2,4-cyclodiphosphate + 2 Reduced ferredoxin <=> 1-Hydroxy-2-methyl-2-butenyl 4-diphosphate + H2O + 2 Oxidized ferredoxin (R08689, EC 1.17.7.1). Catalysed by (E)-4-hydroxy-3-methylbut-2-enyl-diphosphate synthase: ispG (AX767_00740). Alternatively: 1-Hydroxy-2-methyl-2-butenyl 4-diphosphate + H2O + Oxidized flavodoxin <=> 2-C-Methyl-D-erythritol 2,4-cyclodiphosphate + Reduced flavodoxin (R10859, EC 1.17.7.3). Catalysed by (E)-4-hydroxy-3-methylbut-2-enyl-diphosphate synthase: ispG.
(7) 1-Hydroxy-2-methyl-2-butenyl 4-diphosphate => Isopentenyl diphosphate. 1-Hydroxy-2-methyl-2-butenyl 4-diphosphate + 2 Reduced ferredoxin + 2 H+ <=> Isopentenyl diphosphate + 2 Oxidized ferredoxin + H2O (R05884, EC 1.17.7.4). Catalysed by 4-hydroxy-3-methylbut-2-en-1-yl diphosphate reductase: ispH (AX767_04665).
(8) Isopentenyl diphosphate <=> Dimethylallyl diphosphate. Reaction R01123. No gene is listed for this step.

[C10-C20 isoprenoid biosynthesis, bacteria (module M00364, partly present)]
(1) Dimethylallyl diphosphate + Isopentenyl diphosphate => Geranyl diphosphate. Dimethylallyl diphosphate + Isopentenyl diphosphate <=> Diphosphate + Geranyl diphosphate (R01658, EC 2.5.1.1). Catalysed by farnesyl diphosphate synthase: AX767_15690.
(2) Geranyl diphosphate + Isopentenyl diphosphate => trans,trans-Farnesyl diphosphate. Geranyl diphosphate + Isopentenyl diphosphate <=> Diphosphate + trans,trans-Farnesyl diphosphate (R02003, EC 2.5.1.10). Catalysed by farnesyl diphosphate synthase: AX767_15690.
(3) trans,trans-Farnesyl diphosphate + Isopentenyl diphosphate => Geranylgeranyl diphosphate. Reaction R02061. No gene is listed for this step.

[Further reactions]
* Acetyl-CoA <=> Acetoacetyl-CoA. 2 Acetyl-CoA <=> CoA + Acetoacetyl-CoA (R00238, EC 2.3.1.16, 2.3.1.9). Catalysed by acetyl-CoA C-acetyltransferase: AX767_01115, AX767_13245, AX767_17060, AX767_04035, AX767_20110.
* 1-Hydroxy-2-methyl-2-butenyl 4-diphosphate => Dimethylallyl diphosphate. Dimethylallyl diphosphate + 2 Oxidized ferredoxin + H2O <=> 1-Hydroxy-2-methyl-2-butenyl 4-diphosphate + 2 Reduced ferredoxin + 2 H+ (R08210, EC 1.17.7.4). Catalysed by 4-hydroxy-3-methylbut-2-en-1-yl diphosphate reductase: ispH.
* trans,trans-Farnesyl diphosphate => di-trans,poly-cis-Undecaprenyl diphosphate. trans,trans-Farnesyl diphosphate + 8 Isopentenyl diphosphate <=> di-trans,poly-cis-Undecaprenyl diphosphate + 8 Diphosphate (R06447, EC 2.5.1.31). Catalysed by undecaprenyl diphosphate synthase: AX767_18835.
* trans,trans-Farnesyl diphosphate => all-trans-Octaprenyl diphosphate. trans,trans-Farnesyl diphosphate + 5 Isopentenyl diphosphate <=> all-trans-Octaprenyl diphosphate + 5 Diphosphate (R09248, EC 2.5.1.90). Catalysed by octaprenyl-diphosphate synthase: AX767_05240.
* S-Farnesyl protein => Protein C-terminal S-farnesyl-L-cysteine. S-Farnesyl protein + H2O <=> Protein C-terminal S-farnesyl-L-cysteine + Peptide (R09845, EC 3.4.24.84). Catalysed by STE24 endopeptidase: AX767_15565.
